Lactobacillus_coryniformis_subsp_coryniformis_CECT_5711 (opencobra/cobratoolbox): Vitamin B6 metabolism
Organism: Loigolactobacillus coryniformis
6 reactions and 6 genes.

reaction | equation | compartment | EC | gene rule | PMID
E4PD: Erythrose 4-phosphate dehydrogenase | D-Erythrose 4-phosphate + H2O + NAD+ <-> 4-Phospho-D-erythronate + 2 H+ + NADH | cytosol | 1.2.1.72 | g.25201.CDS.2697 | -
OHPBAT: O-Phospho-4-hydroxy-L-threonine:2-oxoglutarate aminotransferase | L-glutamate(1-) + 2-Oxo-3-hydroxy-4-phosphobutanoate <-> 2-Oxoglutarate + O-Phospho-4-hydroxy-L-threonine | cytosol | 2.6.1.52 | g.25201.CDS.1407 | -
4HTHRS: 4-Hydroxy-L-threonine synthase | H2O + O-Phospho-4-hydroxy-L-threonine -> 4-Hydroxy-L-threonine + phosphate | cytosol | 4.2.3, 4.2.3.1 | g.25201.CDS.533 | -
PYDAMK: Pyridoxamine Kinase | ATP + Pyridoxamine -> ADP + H+ + Pyridoxamine 5-phosphate | cytosol | 2.7.1.35 | g.25201.CDS.802 or (g.25201.CDS.1303 or g.25201.CDS.1609) | -
PYDXK: Pyridoxal Kinase | ATP + Pyridoxal -> ADP + H+ + Pyridoxal 5-phosphate | cytosol | 2.7.1.35 | g.25201.CDS.802 or (g.25201.CDS.1303 or g.25201.CDS.1609) | -
PYDXNK: Pyridoxine Kinase | ATP + Pyridoxine -> ADP + H+ + Pyridoxine 5-phosphate | cytosol | 2.7.1.35 | g.25201.CDS.802 or (g.25201.CDS.1609 or g.25201.CDS.1303) | -

Genes: g.25201.CDS.533, g.25201.CDS.2697, g.25201.CDS.1407, g.25201.CDS.802, g.25201.CDS.1303, g.25201.CDS.1609